Starch and sucrose metabolism in Brevibacillus agri BAB-2500
Subsystem of AGORA 1.03 Brevibacillus agri BAB-2500, a genome-scale metabolic model of Brevibacillus agri BAB-2500. It holds 7 reactions and 6 genes.

1. beta-fructofuranosidase, EC 3.2.1.26
   H2O + Sucrose 6-phosphate → D-Fructose + D-Glucose 6-phosphate  (cytosol)

2. 3 phospho D glyceroyl phosphate alpha D glucose 1 phosphate 6 phosphotransferase
   3-Phospho-D-glyceroyl phosphate + D-Glucose 1-phosphate ⇌ 3-Phospho-D-glycerate + Alpha-D-Glucose 1,6-bisphosphate  (cytosol)
   Genes: g.25856.CDS.2509

3. Glucose-1-phosphate cytidylyltransferase (EC 2.7.7.33)
   CTP + D-Glucose 1-phosphate + H+ ⇌ CDPglucose + Diphosphate  (cytosol)
   Genes: g.25856.CDS.3985

4. maltose-6-phosphate hydrolase
   H2O + Maltose 6-phosphate → D-Glucose 6-phosphate + D-glucose  (cytosol)

5. maltose trehalose isomerase, EC 5.4.99.16
   Trehalose ⇌ Maltose  (cytosol)
   Genes: g.25856.CDS.947 or g.25856.CDS.1851 or g.25856.CDS.1151

6. maltose O-acetyltransferase, EC 2.3.1.79
   Acetyl-CoA + Maltose ⇌ Acetyl-maltose + CoA  (cytosol)
   Genes: g.25856.CDS.1684

7. trehalose-6-phosphate hydrolase, EC 3.2.1.122, 3.2.1.93
   H2O + alpha,alpha-Trehalose 6-phosphate → D-Glucose 6-phosphate + D-glucose  (cytosol)

Genes: g.25856.CDS.2509, g.25856.CDS.3985, g.25856.CDS.1684, g.25856.CDS.947, g.25856.CDS.1851, g.25856.CDS.1151